mmc11 (pvilaca/metabolicmodels): Glycolysis
Organism: an organism or community that the file does not name
27 reactions and 27 genes.

1. suh, EC 3.2.1.26
   Sucrose <-> D-Glucose + D-Fructose  (cytoplasm)
   Genes: xcc-b100_0838

2. scrK, EC 2.7.1.4
   D-Fructose + ATP -> D-Fructose 6-phosphate + ADP + H  (cytoplasm)
   Genes: xccb100_2763 Closed in the default model.

3. pgi, EC 5.3.1.9
   D-Glucose 6-phosphate <-> D-Fructose 6-phosphate  (cytoplasm)
   Genes: xccb100_2492

4. xanB1, EC 2.7.7.22
   D-Fructose 6-phosphate <-> D-Mannose 6-phosphate  (cytoplasm)
   Genes: xccb100_3730

5. xanA2, EC 5.4.2.8
   D-Mannose 6-phosphate <-> D-Mannose 1-phosphate  (cytoplasm)
   Genes: xccb100_3729

6. xanB2, EC 2.7.7.22
   D-Mannose 1-phosphate + GTP + H -> GDP-D-mannose + p  (cytoplasm)
   Genes: xccb100_3730

7. pfkA, EC 2.7.1.11
   D-Fructose 6-phosphate + ATP -> D-Fructose 1,6-bisphosphate + ADP + H  (cytoplasm)
   Genes: xccb100_0891

8. xylA, EC 5.3.1.5
   D-Glucose <-> D-Fructose  (cytoplasm)
   Genes: (xcc-b100_2504) or (xccb100_4305)

9. glk, EC 2.7.1.2
   D-Glucose + ATP -> D-Glucose 6-phosphate + ADP + H  (cytoplasm)
   Genes: xccb100_2041

10. xanA1, EC 5.4.2.2
   D-Glucose 6-phosphate <-> D-Glucose 1-phosphate  (cytoplasm)
   Genes: xccb100_3729

11. galU, EC 2.7.7.9
   D-Glucose 1-phosphate + UTP -> UDPglucose + Diphosphate  (cytoplasm)
   Genes: xccb100_1992

12. ugd, EC 1.1.1.22
   UDPglucose + Nicotinamide adenine dinucleotide phosphate-oxidized -> UDP-D-glucuronate + Nicotinamide adenine dinucleotide phosphate-reduced + H  (cytoplasm)
   Genes: xccb100_2769

13. gla, EC 5.1.3.6
   UDP-D-glucuronate -> UDP-D-galacturonate  (cytoplasm)
   Genes: xccb100_4037

14. rmlA, EC 2.7.7.24
   D-Glucose 1-phosphate + dTTP + H -> dTDP-glucose + dTDP  (cytoplasm)
   Genes: xccb100_3733

15. rmlB, EC 4.2.1.46
   dTDP-glucose [cytoplasm] + Nicotinamide adenine dinucleotide-reduced [cytoplasm] -> dTDP-4-dehydro-6-deoxy-D-glucose [cytoplasm] + Nicotinamide adenine dinucleotide-oxidized [cytoplasm] + H2O [extra_organism]
   Genes: xccb100_3734

16. rmlC, EC 5.1.3.13
   dTDP-4-dehydro-6-deoxy-D-glucose -> dTDP-4-dehydro-6-deoxy-L-mannose  (cytoplasm)
   Genes: xccb100_3732

17. rmlD, EC 1.1.1.133
   dTDP-4-dehydro-6-deoxy-L-mannose + Nicotinamide adenine dinucleotide phosphate-reduced + H -> dTDP-L-rhamnose + Nicotinamide adenine dinucleotide phosphate-oxidized  (cytoplasm)
   Genes: xccb100_3731

18. zwf, EC 1.1.1.49
   D-Glucose 6-phosphate + Nicotinamide adenine dinucleotide phosphate-oxidized -> 6-phospho-D-glucono-1,5-lactone + Nicotinamide adenine dinucleotide phosphate-reduced + H  (cytoplasm)
   Genes: (xccb100_2042) or (xccb100_4185)

19. pgl, EC 3.1.1.31
   6-phospho-D-glucono-1,5-lactone [cytoplasm] + H2O [extra_organism] -> 6-Phospho-D-gluconate [cytoplasm] + H [cytoplasm]
   Genes: xccb100_2040

20. tpiA, EC 5.3.1.1
   D-Glyceraldehyde-3-phosphate <-> Dihydroxyacetone phosphate  (cytoplasm)
   Genes: xccb100_1631

21. fruAB, EC 3.2.1.26
   D-Fructose [extra_organism] + Phosphoenolpyruvate [cytoplasm] -> Pyruvate [cytoplasm] + D-Fructose-1-phosphate [cytoplasm]
   Genes: (xcc-b100_1800) and (xcc-b100_1802)

22. fruK, EC 3.2.1.26
   D-Fructose-1-phosphate + ATP -> D-Fructose 1,6-bisphosphate + ADP  (cytoplasm)
   Genes: (xcc-b100_1800) and (xcc-b100_1802)

23. maeB, EC 1.1.1.40
   Pyruvate + CO2 + Nicotinamide adenine dinucleotide phosphate-reduced + H <-> L-Malate + Nicotinamide adenine dinucleotide phosphate-oxidized  (cytoplasm)
   Genes: xccb100_0853

24. ppsA, EC 2.7.9.2
   Pyruvate [cytoplasm] + ATP [cytoplasm] + H2O [extra_organism] -> Phosphoenolpyruvate [cytoplasm] + 2 H [cytoplasm] + p [cytoplasm] + AMP [cytoplasm]
   Genes: xccb100_2015

25. ptsH, EC 2.7.1.69
   D-Mannose [extra_organism] + Phosphoenolpyruvate [cytoplasm] -> Pyruvate [cytoplasm] + D-Mannose 6-phosphate [cytoplasm]
   Genes: xcc-b100_1353

26. pykA, EC 2.7.1.40
   Phosphoenolpyruvate + ADP + H -> Pyruvate + ATP  (cytoplasm)
   Genes: xccb100_0990

27. ppc, EC 4.1.1.31
   Phosphoenolpyruvate [cytoplasm] + CO2 [cytoplasm] + H2O [extra_organism] -> Oxaloacetate [cytoplasm] + H [cytoplasm] + p [cytoplasm]
   Genes: xccb100_3600

Genes: xcc-b100_1800, xcc-b100_1802, xcc-b100_0838, xcc-b100_1353, xccb100_3729, xccb100_1992, xccb100_2769, xccb100_4037, xccb100_2492, xccb100_3730, xccb100_3733, xccb100_3734, xccb100_3732, xccb100_3731, xccb100_2041, xccb100_2763, xcc-b100_2504, xccb100_4305, xccb100_0990, xccb100_2042, xccb100_4185, xccb100_2040, xccb100_3600, xccb100_0853, xccb100_1631, xccb100_0891, xccb100_2015